A KEGG organism pathway
Organism: Listeria ivanovii WSLC3009 (Prokaryotes > Bacteria > Bacilli > Listeria)
Genes are placed on KEGG's reference pathway by orthology. The organism may not use every step.
Only part of this genome's gene assignments is listed here.

[Reaction sequence 1]
(1) L-Glutamate => N-Acetyl-L-glutamate. Acetyl-CoA + L-Glutamate <=> CoA + N-Acetyl-L-glutamate (R00259, EC 2.3.1.1). Catalysed by glutamate N-acetyltransferase / amino-acid N-acetyltransferase: AX25_08245.
(2) N-Acetyl-L-glutamate => N-Acetyl-L-glutamate 5-phosphate. ATP + N-Acetyl-L-glutamate <=> ADP + N-Acetyl-L-glutamate 5-phosphate (R02649, EC 2.7.2.8). Catalysed by acetylglutamate kinase: AX25_08240.
(3) N-Acetyl-L-glutamate 5-phosphate => N-Acetyl-L-glutamate 5-semialdehyde. N-Acetyl-L-glutamate 5-semialdehyde + Orthophosphate + NADP+ <=> N-Acetyl-L-glutamate 5-phosphate + NADPH + H+ (R03443, EC 1.2.1.38). Catalysed by N-acetyl-gamma-glutamyl-phosphate reductase: AX25_08250.
(4) N-Acetyl-L-glutamate 5-semialdehyde => N-Acetylornithine. N-Acetylornithine + 2-Oxoglutarate <=> N-Acetyl-L-glutamate 5-semialdehyde + L-Glutamate (R02283, EC 2.6.1.11). Catalysed by acetylornithine/N-succinyldiaminopimelate aminotransferase: argD (AX25_08235).
(5) N-Acetylornithine <=> L-Ornithine. N-Acetylornithine + L-Glutamate <=> L-Ornithine + N-Acetyl-L-glutamate (R02282, EC 2.3.1.35). Catalysed by glutamate N-acetyltransferase / amino-acid N-acetyltransferase: AX25_08245.

[Reaction sequence 2]
(1) Carbamoyl phosphate + L-Ornithine => L-Citrulline. Carbamoyl phosphate + L-Ornithine <=> Orthophosphate + L-Citrulline (R01398, EC 2.1.3.3). Catalysed by ornithine carbamoyltransferase: AX25_08230.
(2) L-Citrulline + L-Aspartate => N-(L-Arginino)succinate. ATP + L-Citrulline + L-Aspartate <=> AMP + Diphosphate + N-(L-Arginino)succinate (R01954, EC 6.3.4.5). Catalysed by argininosuccinate synthase: AX25_11080.
(3) N-(L-Arginino)succinate => L-Arginine + Fumarate. N-(L-Arginino)succinate <=> Fumarate + L-Arginine (R01086, EC 4.3.2.1). Catalysed by argininosuccinate lyase: AX25_11085.

[Reaction sequence 3 (genes listed for only part of it)]
(1) Ammonia => L-Glutamine. ATP + L-Glutamate + Ammonia <=> ADP + Orthophosphate + L-Glutamine (R00253, EC 6.3.1.2). Catalysed by glutamine synthetase: AX25_06730.
(2) L-Glutamine => Carbamoyl phosphate. 2 ATP + L-Glutamine + HCO3- + H2O <=> 2 ADP + Orthophosphate + L-Glutamate + Carbamoyl phosphate (R00575, EC 6.3.5.5). Catalysed by carbamoyl-phosphate synthase large subunit: AX25_09730; carbamoyl-phosphate synthase small subunit: AX25_09735.
(3) Carbamoyl phosphate => L-Citrulline. Reaction R01398 (AX25_08230), as in step 1 of reaction sequence 2.
(4) L-Citrulline => N-(L-Arginino)succinate. Reaction R01954 (AX25_11080), as in step 2 of reaction sequence 2.
(5) N-(L-Arginino)succinate => L-Arginine. Reaction R01086 (AX25_11085), as in step 3 of reaction sequence 2.
(6) L-Arginine => CO2 + Ammonia. Reaction R13308.

[Further reactions]
- Ammonia <=> Carbamoyl phosphate. ATP + Ammonia + HCO3- <=> ADP + Carbamoyl phosphate + H2O (R00150, EC 2.7.2.2). Catalysed by carbamate kinase: AX25_00445.
- L-Glutamate <=> Ammonia. L-Glutamate + NADP+ + H2O <=> 2-Oxoglutarate + Ammonia + NADPH + H+ (R00248, EC 1.4.1.4). Catalysed by glutamate dehydrogenase (NADP+): AX25_02780.
- L-Arginine <=> L-Citrulline. L-Arginine + H2O <=> L-Citrulline + Ammonia (R00552, EC 3.5.3.6). Catalysed by arginine deiminase: AX25_00465.
- L-Glutamine => Ammonia. L-Glutamine + H2O <=> L-Glutamate + Ammonia (R00256, EC 3.5.1.2, 6.3.5.5). Catalysed by carbamoyl-phosphate synthase large subunit: AX25_09730; carbamoyl-phosphate synthase small subunit: AX25_09735; phosphoribosylformylglycinamidine synthase subunit PurQ / glutaminase: AX25_09390.
- 2-Oxoglutarate => L-Glutamate. L-Aspartate + 2-Oxoglutarate <=> Oxaloacetate + L-Glutamate (R00355, EC 2.6.1.1). Catalysed by aspartate aminotransferase: AX25_10065.

The pathway described above: Arginine biosynthesis - Listeria ivanovii WSLC3009
KEGG pathway liw00220
Class: Metabolism > Amino acid metabolism

[Modules complete in this genome]
- Ornithine biosynthesis, glutamate => ornithine (M00028)
- Arginine biosynthesis, ornithine => arginine (M00844)
